Homo sapiens (matthiaskoenig/sbmlutils): Citric Acid Cycle
Organism: Homo sapiens
3 reactions and 3 genes.

- Fumarate + H2O ⇌ L-Malate in the cytosol. Fumarase (EC 4.2.1.2), encoded by Fh_AT1.
- L-Malate + NAD+ ⇌ H+ + NADH + Oxaloacetate in the cytosol. Malate dehydrogenase (EC 1.1.1.299, 1.1.1.37), encoded by Mdh1_AT1.
- Isocitrate + NADP+ → 2-Oxoglutarate + CO2 + NADPH in the cytosol. Isocitrate dehydrogenase (NADP) (EC 1.1.1.42), encoded by Idh1_AT1.

Genes: Fh_AT1, Idh1_AT1, Mdh1_AT1